Galactose metabolism in Lactobacillus brevis KB290
Subsystem of Path2Models BMID000000142807, a genome-scale metabolic model of Lactobacillus brevis KB290. It holds 18 reactions and 12 genes.
The model assigns no subsystems; reactions are grouped by the KEGG pathway of their KEGG reaction, so a group may be only a fragment of its pathway. Arrows are two-way because the pipeline did not curate directions.

1. alpha-D-Glucose 1-phosphate 1,6-phosphomutase, EC 5.4.2.10, 5.4.2.2, 5.4.2.5, 5.4.2.6, 5.4.2.8
   alpha-D-glucose 6-phosphate(2-) <-> alpha-D-glucose 1-phosphate(2-)  (intracellular)
   Genes: LVISKB_1891

2. UTP:alpha-D-glucose-1-phosphate uridylyltransferase, EC 2.7.7.9
   H(+) + diphosphate(3-) + UDP-D-glucose(2-) <-> H(+) + UTP (3-) + alpha-D-glucose 1-phosphate(2-)  (intracellular)
   Genes: LVISKB_0656

3. UDP-glucose:alpha-D-galactose-1-phosphate uridylyltransferase, EC 2.7.7.12
   alpha-D-galactose 1-phosphate(2-) + UDP-D-glucose(2-) <-> alpha-D-glucose 1-phosphate(2-) + UDP-alpha-D-galactose  (intracellular)
   Genes: LVISKB_1886

4. UDP-glucose 4-epimerase, EC 5.1.3.2
   UDP-D-glucose(2-) <-> UDP-alpha-D-galactose  (intracellular)
   Genes: LVISKB_1887

5. UTP:alpha-D-galactose-1-phosphate uridylyltransferase, EC 2.7.7.10
   H(+) + diphosphate(3-) + UDP-alpha-D-galactose <-> H(+) + UTP (3-) + alpha-D-galactose 1-phosphate(2-)  (intracellular)
   Genes: LVISKB_1886

6. ATP:D-galactose 1-phosphotransferase, EC 2.7.1.6
   H(+) + alpha-D-galactose 1-phosphate(2-) + ADP <-> ATP + D-galactopyranose  (intracellular)
   Genes: LVISKB_1888

7. R03634, EC 3.2.1.22
   raffinose + D-galactopyranose <-> stachyose + H2O  (intracellular)
   Genes: LVISKB_1690

8. R05549, EC 3.2.1.22
   melibiose + D-galactopyranose <-> manninotriose + H2O  (intracellular)
   Genes: LVISKB_1690

9. Raffinose galactohydrolase, EC 3.2.1.22
   H2O + raffinose <-> sucrose + D-galactopyranose  (intracellular)
   Genes: LVISKB_1690

10. Galactosylglycerol galactohydrolase, EC 3.2.1.22
   H2O + 3-beta-D-galactosyl-sn-glycerol <-> alditol + D-galactopyranose  (intracellular)
   Genes: LVISKB_1690

11. Epimelibiose galactohydrolase, EC 3.2.1.22
   H2O + Epimelibiose <-> D-mannopyranose + D-galactopyranose  (intracellular)
   Genes: LVISKB_1690

12. Melibiitol galactohydrolase, EC 3.2.1.22
   H2O + 1-O-β-D-glucopyranosyl-D-mannitol <-> D-glucitol + D-galactopyranose  (intracellular)
   Genes: LVISKB_1690

13. 3-O-alpha-D-Galactosyl-1D-myo-inositol galactohydrolase, EC 3.2.1.22
   H2O + alpha-D-galactosyl-(1->3)-1D-myo-inositol <-> myo-inositol + D-galactopyranose  (intracellular)
   Genes: LVISKB_1690

14. Galactan galactohydrolase, EC 3.2.1.23
   H2O + galactan <-> galactan + D-galactopyranose  (intracellular)
   Genes: LVISKB_0244

15. melibiose galactohydrolase, EC 3.2.1.20, 3.2.1.22
   melibiose + H2O <-> D-glucopyranose + D-galactopyranose  (intracellular)
   Genes: LVISKB_1690

16. sucrose glucohydrolase, EC 3.2.1.10, 3.2.1.20, 3.2.1.26, 3.2.1.48
   sucrose + H2O <-> beta-D-fructofuranose + D-glucopyranose  (intracellular)
   Genes: LVISKB_0136 or LVISKB_0314 or LVISKB_2240

17. ATP:alpha-D-glucose 6-phosphotransferase, EC 2.7.1.1, 2.7.1.2
   H(+) + alpha-D-glucose 6-phosphate(2-) + ADP <-> ATP + alpha-D-glucose  (intracellular)
   Genes: LVISKB_0974 or LVISKB_2108

18. alpha-D-Glucose 6-phosphate phosphohydrolase, EC 3.1.3.9
   H2O + alpha-D-glucose 6-phosphate(2-) <-> phosphate + alpha-D-glucose  (intracellular)
   Genes: LVISKB_0974 or LVISKB_2108

Genes: LVISKB_1891, LVISKB_0974, LVISKB_2108, LVISKB_0656, LVISKB_1690, LVISKB_0136, LVISKB_0314, LVISKB_2240, LVISKB_1887, LVISKB_1886, LVISKB_1888, LVISKB_0244